A KEGG organism pathway
Organism: Rickettsia prowazekii GvV257 (Prokaryotes > Bacteria > Alphaproteobacteria > Rickettsia)
Genes are placed on KEGG's reference pathway by orthology. The organism may not use every step.

## Reaction sequence 1
(1) Acetyl-CoA <=> Acetyl phosphate. Acetyl-CoA + Orthophosphate <=> CoA + Acetyl phosphate (R00230, EC 2.3.1.8). Catalysed by phosphate acetyltransferase: MA5_01890.
(2) Acetyl phosphate <=> Acetate. ATP + Acetate <=> ADP + Acetyl phosphate (R00315, EC 2.7.2.1). Catalysed by acetate kinase: MA5_01895.

## Further reactions
  L-Glutamate => 2-Oxoglutarate. L-Glutamate + NAD+ + H2O <=> 2-Oxoglutarate + Ammonia + NADH + H+ (R00243, EC 1.4.1.2). Catalysed by glutamate dehydrogenase: MA5_00755.

Name of this pathway: Taurine and hypotaurine metabolism - Rickettsia prowazekii GvV257
KEGG pathway rpg00430
Class: Metabolism > Metabolism of other amino acids

## Modules complete in this genome
  Phosphate acetyltransferase-acetate kinase pathway, acetyl-CoA => acetate (M00579)
